2-Acyl-sn-glycero-3-phosphoethanolamine (N-C16:0) metabolism (SMP0685743)

Organism: Porphyromonas asaccharolytica
Category: Metabolite Pathway / Metabolic
Propagated by homology from SMP0653518

Summary
The metabolism of 1-Acyl-sn-glycero-3-phosphoethanolamine compounds represents a tightly coordinated sequence of biosynthetic and degradative processes that connect lipid metabolism with central carbon pathways such as glycolysis. The pathway typically begins with the formation of glycerol 3-phosphate, generated through the NADPH-dependent reduction of dihydroxyacetone phosphate (DHAP) by glycerol-3-phosphate dehydrogenase, linking the lipid pathway to glycolytic intermediates. This glycerol 3-phosphate then serves as a foundational scaffold for phospholipid biosynthesis. In the first acylation step, glycerol-3-phosphate acyltransferase transfers an acyl group from a corresponding acyl-CoA (such as lauroyl-, myristoyl-, or palmitoyl-CoA) to the sn-1 position, producing a lysophosphatidic acid (LysoPA) species. A second acyl chain, typically unsaturated, is added at the sn-2 position by 1-acylglycerol-3-phosphate O-acyltransferase, forming a fully acylated phosphatidic acid (PA). This PA is then activated by CDP-diglyceride synthetase using cytidine triphosphate (CTP) to yield CDP-diacylglycerol (CDP-DG), a key intermediate in the biosynthesis of phospholipids. Through the action of phosphatidylserine synthase, L-serine is incorporated to form phosphatidylserine (PS), which is subsequently decarboxylated by phosphatidylserine decarboxylase to produce phosphatidylethanolamine (PE). This PE can then undergo N-acylation of its ethanolamine headgroup, catalyzed by phospholipase A1, which transfers an additional acyl group (often saturated) from an acyl-CoA to form 1-Acyl-sn-glycero-3-phosphoethanolamine (N-acyl-PE). At this point, the N-acyl-PE molecule may function as a membrane-associated signaling or structural lipid. However, it can also be routed back into central metabolism. Glycerophosphoryl diester phosphodiesterase hydrolyzes the compound to yield 1-acyl-sn-glycerol 3-phosphate, ethanolamine, and a proton. The liberated ethanolamine is further catabolized by ethanolamine ammonia-lyase, which converts it into acetaldehyde and ammonia. Acetaldehyde is then oxidized by acetaldehyde dehydrogenase in the presence of NAD⁺ and Coenzyme A to form acetyl-CoA, a core metabolic intermediate that feeds directly into the TCA cycle or glycolysis via the acetyl-CoA.